KBase model GCF_001043175.1: Cofactor and Prosthetic Group Biosynthesis
Organism: Marinobacter psychrophilus
6 reactions and 6 genes.
The model file names no subsystems; reactions are grouped by the subsystem or pathway that their identifiers have in BiGG, VMH, KEGG or MetaCyc, so a group may be only a fragment of its pathway.

1. Biotin synthase, EC 2.8.1.6
   S-Adenosyl-L-methionine + S + Dethiobiotin → L-Methionine + H+ + BIOT + 5'-Deoxyadenosine  (cytosol)
   Genes: ABA45_RS12955

2. Biotin sulfoxide reductase
   NADH + H+ + d-biotin d-sulfoxide ⇌ H2O + NAD + BIOT  (cytosol)
   Genes: ABA45_RS06340

3. 2C-methyl-D-erythritol 2,4 cyclodiphosphate dehydratase
   NADH + H+ + 2-C-methyl-D-erythritol2-4-cyclodiphosphate → H2O + NAD + 1-Hydroxy-2-methyl-2-butenyl 4-diphosphate  (cytosol)
   Genes: ABA45_RS08030

4. thiazole phosphate synthesis
   ATP + L-Tyrosine + L-Cysteine + 1-deoxy-D-xylulose5-phosphate → H2O + CO2 + PPi + AMP + L-Alanine + 2 H+ + 4-Methyl-5--2-phosphoethyl-thiazole + 4-Hydroxy-benzylalcohol  (cytosol)
   Genes: ABA45_RS17510 and ABA45_RS07055 and ABA45_RS16530

5. S-adenosylmethione:2-demethylmenaquinone methyltransferase
   S-Adenosyl-L-methionine + 2-Demethylmenaquinone 8 → S-Adenosyl-homocysteine + H+ + Menaquinone 8  (cytosol)

6. 4-amino-2-methyl-5-phosphomethylpyrimidine synthetase
   H2O + NAD + AIR → NADH + 2 Formate + 4 H+ + 4-Amino-5-phosphomethyl-2-methylpyrimidine  (cytosol)